# Styrene degradation - Pseudoxanthomonas sp. JC1303
KEGG pathway psjc00643
Organism: Pseudoxanthomonas sp. JC1303
The steps and any description are KEGG's general ones. This genome's genes are matched to them by orthology.
Only part of this genome's gene assignments is listed here.
Class: Metabolism > Xenobiotics biodegradation and metabolism

## Reactions
4-Maleylacetoacetate <=> 4-Fumarylacetoacetate (R03181, EC 5.2.1.2). Catalysed by maleylacetoacetate isomerase: maiA (ACORQU_10830).
